pyridine nucleotide cycling (plants) in an organism or community that the file does not name
Subsystem of L_lactis_NZ9000 (DriesClose/Validation-PaRMMoSaHN), a genome-scale metabolic model of an organism or community that the file does not name. It holds 25 reactions and 8 genes.

reaction | equation | compartment | EC | gene rule | PMID
NAD+ phosphohydrolase | H2O + NAD -> 2 H+ + AMP + Nicotinamide ribonucleotide | cytosol | 3.6.1.23, 3.6.1.9, 3.6.1.19 | KDHFCO_01010 | -
ATP:nicotinamide-nucleotide adenylyltransferase | ATP + Nicotinamide ribonucleotide <-> PPi + NAD | cytosol | 2.7.7.18 | KDHFCO_07675 | -
Nicotinamide ribonucleotide phosphohydrolase | H2O + Nicotinamide ribonucleotide -> Phosphate + N-Ribosylnicotinamide | cytosol | 3.1.3.5 | KDHFCO_05215 or KDHFCO_07385 | -
Adenosine 5'-monophosphate phosphohydrolase | H2O + AMP -> Phosphate + Adenosine | cytosol | 3.1.3.5 | KDHFCO_05215 or KDHFCO_07385 | -
Cytidine-5'-monophosphate phosphohydrolase | H2O + CMP -> Phosphate + Cytidine | cytosol | 3.1.3.5 | KDHFCO_05215 or KDHFCO_07385 | -
Uridine 5'-monophosphate phosphohydrolase | H2O + UMP -> Phosphate + Uridine | cytosol | 3.1.3.5 | KDHFCO_05215 or KDHFCO_07385 | -
Uridine ribohydrolase | H2O + Uridine <-> Uracil + D-Ribose | cytosol | 3.2.2.3 | KDHFCO_08170 | -
Uridine ribohydrolase | H2O + Uridine <-> Uracil + beta-D-Ribofuranose | cytosol | 3.2.2.3 | KDHFCO_08170 | -
Inosine 5'-monophosphate phosphohydrolase | H2O + IMP -> Phosphate + Inosine | cytosol | 3.1.3.5 | KDHFCO_05215 or KDHFCO_07385 | -
Guanosine 5'-monophosphate phosphohydrolase | H2O + GMP -> Phosphate + Guanosine | cytosol | 3.1.3.5 | KDHFCO_05215 or KDHFCO_07385 | -
Nicotinamide amidohydrolase | H2O + Nicotinamide -> NH3 + Niacin | cytosol | 3.5.1.19 | KDHFCO_00935 | -
Nicotinate D-ribonucleotide:diphosphate phosphoribosyltransferase | PRPP + Niacin -> PPi + Nicotinate ribonucleotide | cytosol | 6.3.4.21, 2.4.2.11 | KDHFCO_07665 | -
ATP:nicotinamide-nucleotide adenylyltransferase | ATP + Nicotinate ribonucleotide <-> PPi + Deamido-NAD | cytosol | 2.7.7.18 | KDHFCO_07675 | -
deamido-NAD+:ammonia ligase (AMP-forming) | ATP + NH3 + Deamido-NAD -> PPi + 2 H+ + NAD + AMP | cytosol | 6.3.1.5 | KDHFCO_07655 | -
Deamino-NAD+ nucleotidohydrolase | H2O + Deamido-NAD -> 2 H+ + AMP + Nicotinate ribonucleotide | cytosol | 3.6.1.23, 3.6.1.9, 3.6.1.19 | KDHFCO_01010 | -
Nicotinate D-ribonucleotide phosphohydrolase | H2O + Nicotinate ribonucleotide -> Phosphate + Nicotinate D-ribonucleoside | cytosol | 3.1.3.5 | KDHFCO_05215 or KDHFCO_07385 | -
nicotinic acid mononucleotide pyrophosphorylase | H2O + ATP + PRPP + Niacin -> PPi + Phosphate + H+ + ADP + Nicotinate ribonucleotide | cytosol | 6.3.4.21, 2.4.2.11 | KDHFCO_07665 | -
Thymidylate 5'-phosphohydrolase | H2O + dTMP -> Phosphate + Thymidine | cytosol | 3.1.3.5 | KDHFCO_05215 or KDHFCO_07385 | -
2'-Deoxycytidine 5'-monophosphate phosphohydrolase | H2O + dCMP -> Phosphate + Deoxycytidine | cytosol | 3.1.3.5 | KDHFCO_05215 or KDHFCO_07385 | -
2'-Deoxyguanosine 5'-monophosphate phosphohydrolase | H2O + dGMP -> Phosphate + Deoxyguanosine | cytosol | 3.1.3.5 | KDHFCO_05215 or KDHFCO_07385 | -
2'-Deoxyadenosine 5'-monophosphate phosphohydrolase | H2O + dAMP -> Phosphate + Deoxyadenosine | cytosol | 3.1.3.5 | KDHFCO_05215 or KDHFCO_07385 | -
2'-Deoxyuridine 5'-monophosphate phosphohydrolase | H2O + dUMP -> Phosphate + Deoxyuridine | cytosol | 3.1.3.5 | KDHFCO_05215 or KDHFCO_07385 | -
Xanthosine 5'-phosphate phosphohydrolase | H2O + XMP -> Phosphate + Xanthosine | cytosol | 3.1.3.5 | KDHFCO_05215 or KDHFCO_07385 | -
5'-ribonucleotide phosphohydrolase | H2O + 5'-Ribonucleotide -> Phosphate + H+ + Ribonucleoside | cytosol | 3.1.3.5 | KDHFCO_05215 or KDHFCO_07385 | -
5'-nucleotidase (dIMP) | H2O + dIMP -> Phosphate + Deoxyinosine | cytosol | 3.1.3.5 | KDHFCO_05215 or KDHFCO_07385 | -